Cardiolipin Biosynthesis CL(i-14:0/18:0/19:0/23:0) (SMP0240221, PW241971)

Organism: Homo sapiens
Category: Metabolite Pathway / Metabolic

Summary:
Cardiolipin (CL) is an important component of the inner mitochondrial membrane where it constitutes about 20% of the total lipid composition. It is essential for the optimal function of numerous enzymes that are involved in mitochondrial energy metabolism (Wikipedia). Cardiolipin biosynthesis occurs mainly in the mitochondria, but there also exists an alternative synthesis route for CDP-diacylglycerol that takes place in the endoplasmic reticulum. This second route may supplement this pathway. All membrane-localized enzymes are coloured dark green in the image. First, dihydroxyacetone phosphate (or glycerone phosphate) from glycolysis is used by the cytosolic enzyme glycerol-3-phosphate dehydrogenase [NAD(+)] to synthesize sn-glycerol 3-phosphate. Second, the mitochondrial outer membrane enzyme glycerol-3-phosphate acyltransferase esterifies an acyl-group to the sn-1 position of sn-glycerol 3-phosphate to form 1-acyl-sn-glycerol 3-phosphate (lysophosphatidic acid or LPA). Third, the enzyme 1-acyl-sn-glycerol-3-phosphate acyltransferase converts LPA into phosphatidic acid (PA or 1,2-diacyl-sn-glycerol 3-phosphate) by esterifying an acyl-group to the sn-2 position of the glycerol backbone. PA is then transferred to the inner mitochondrial membrane to continue cardiolipin synthesis. Fourth, magnesium-dependent phosphatidate cytidylyltransferase catalyzes the conversion of PA into CDP-diacylglycerol. Fifth, CDP-diacylglycerol--glycerol-3-phosphate 3-phosphatidyltransferase synthesizes phosphatidylglycerophosphate (PGP). Sixth, phosphatidylglycerophosphatase and protein-tyrosine phosphatase dephosphorylates PGP to form phosphatidylglycerol (PG). Last, cardiolipin synthase catalyzes the synthesis of cardiolipin by transferring a phosphatidyl group from a second CDP-diacylglycerol to PG. It requires a divalent metal cation cofactor.

Proteins:
Glycerol-3-phosphate dehydrogenase [NAD(+)], cytoplasmic (GPD1, P21695); 1-Acyl-sn-glycerol-3-phosphate acyltransferase epsilon (AGPAT5, Q9NUQ2); Phosphatidate cytidylyltransferase 2 (CDS2, O95674); CDP-diacylglycerol--glycerol-3-phosphate 3-phosphatidyltransferase, mitochondrial (PGS1, Q32NB8); Phosphatidylglycerophosphatase and protein-tyrosine phosphatase 1 (PTPMT1, Q8WUK0); Cardiolipin synthase (CRLS1, Q9UJA2); Glycerol-3-phosphate acyltransferase

Genes in the diagram:
GPAM

Metabolites:
Coenzyme A; Cytidine monophosphate; Cytidine triphosphate; Dihydroxyacetone phosphate; Glycerol 3-phosphate; Hydrogen Ion; Isotetradecanoyl-CoA; LysoPA(i-14:0/0:0); NAD; NADH; PG(16:0/16:0); Phosphate; Pyrophosphate; Stearoyl-CoA; Water

Reactions among these elements:
1. Dihydroxyacetone phosphate + NADH => Glycerol 3-phosphate + NAD; catalysed by Glycerol-3-phosphate dehydrogenase [NAD(+)], cytoplasmic (GPD1)
2. Isotetradecanoyl-CoA + Glycerol 3-phosphate => Coenzyme A + LysoPA(i-14:0/0:0); catalysed by Glycerol-3-phosphate acyltransferase (GPAM)

References:
PMID 16678169, PMID 21173190, PMID 22409430, PMID 18238778, PMID 16460752, PMID 24549054, PMID 7772607, PMID 14702039, PMID 17974005